One subsystem of blankName (SysBioChalmers/Yarrowia_Multifactor), a genome-scale metabolic model of Yarrowia lipolytica CLIB122: 22 reactions.

- 1-phosphatidyl-1D-myo-inositol [endoplasmic reticulum membrane] => 1-phosphatidyl-1D-myo-inositol [cell envelope]. 1-phosphatidyl-1D-myo-inositol transport, ER membrane-cell envelope, no gene assigned.
- 1-phosphatidyl-1D-myo-inositol [cell envelope] => 1-phosphatidyl-1D-myo-inositol [endoplasmic reticulum membrane]. 1-phosphatidyl-1D-myo-inositol transport, ER membrane-cell envelope (reversible), no gene assigned.
- phosphatidylcholine [endoplasmic reticulum membrane] => phosphatidylcholine [cell envelope]. phosphatidylcholine transport, ER membrane-cell envelope, no gene assigned.
- phosphatidylcholine [cell envelope] => phosphatidylcholine [endoplasmic reticulum membrane]. phosphatidylcholine transport, ER membrane-cell envelope (reversible), no gene assigned.
- phosphatidylethanolamine [endoplasmic reticulum membrane] => phosphatidylethanolamine [cell envelope]. phosphatidylethanolamine transport, ER membrane-cell envelope, no gene assigned.
- phosphatidylethanolamine [cell envelope] => phosphatidylethanolamine [endoplasmic reticulum membrane]. phosphatidylethanolamine transport, ER membrane-cell envelope (reversible), no gene assigned.
- phosphatidyl-L-serine [endoplasmic reticulum membrane] => phosphatidyl-L-serine [cell envelope]. phosphatidyl-L-serine transport, ER membrane-cell envelope, no gene assigned.
- phosphatidyl-L-serine [cell envelope] => phosphatidyl-L-serine [endoplasmic reticulum membrane]. phosphatidyl-L-serine transport, ER membrane-cell envelope (reversible), no gene assigned.
- lignoceric acid [cell envelope] => lignoceric acid [endoplasmic reticulum membrane]. lignoceric acid transport, cell envelope-ER membrane, no gene assigned.
- lignoceric acid [endoplasmic reticulum membrane] => lignoceric acid [cell envelope]. lignoceric acid transport, cell envelope-ER membrane (reversible), no gene assigned.
- cerotic acid [cell envelope] => cerotic acid [endoplasmic reticulum membrane]. cerotic acid transport, cell envelope-ER membrane, no gene assigned.
- cerotic acid [endoplasmic reticulum membrane] => cerotic acid [cell envelope]. cerotic acid transport, cell envelope-ER membrane (reversible), no gene assigned.
- phosphatidate [cell envelope] => phosphatidate [endoplasmic reticulum membrane]. phosphatidate transport, cell envelope-ER membrane, no gene assigned.
- phosphatidate [endoplasmic reticulum membrane] => phosphatidate [cell envelope]. phosphatidate transport, cell envelope-ER membrane (reversible), no gene assigned.
- 1-phosphatidyl-1D-myo-inositol 4-phosphate [cell envelope] => 1-phosphatidyl-1D-myo-inositol 4-phosphate [endoplasmic reticulum membrane]. 1-phosphatidyl-1D-myo-inositol 4-phosphate transport, cell envelope-ER membrane, no gene assigned.
- 1-phosphatidyl-1D-myo-inositol 4-phosphate [endoplasmic reticulum membrane] => 1-phosphatidyl-1D-myo-inositol 4-phosphate [cell envelope]. 1-phosphatidyl-1D-myo-inositol 4-phosphate transport, cell envelope-ER membrane (reversible), no gene assigned.
- 1-phosphatidyl-1D-myo-inositol 4,5-bisphosphate [cell envelope] => 1-phosphatidyl-1D-myo-inositol 4,5-bisphosphate [endoplasmic reticulum membrane]. 1-phosphatidyl-1D-myo-inositol 4,5-bisphosphate transport, cell envelope-ER membrane, no gene assigned.
- 1-phosphatidyl-1D-myo-inositol 4,5-bisphosphate [endoplasmic reticulum membrane] => 1-phosphatidyl-1D-myo-inositol 4,5-bisphosphate [cell envelope]. 1-phosphatidyl-1D-myo-inositol 4,5-bisphosphate transport, cell envelope-ER membrane (reversible), no gene assigned.
- zymosteryl palmitoleate [endoplasmic reticulum membrane] => zymosteryl palmitoleate [cell envelope]. zymosteryl palmitoleate transport, ER membrane-cell envelope, no gene assigned.
- zymosteryl palmitoleate [cell envelope] => zymosteryl palmitoleate [endoplasmic reticulum membrane]. zymosteryl palmitoleate transport, ER membrane-cell envelope (reversible), no gene assigned.
- zymosteryl oleate [endoplasmic reticulum membrane] => zymosteryl oleate [cell envelope]. zymosteryl oleate transport, ER membrane-cell envelope, no gene assigned.
- zymosteryl oleate [cell envelope] => zymosteryl oleate [endoplasmic reticulum membrane]. zymosteryl oleate transport, ER membrane-cell envelope (reversible), no gene assigned.

Subsystem: Transport, ER membrane to cell envelope